Glycolysis / Gluconeogenesis in Serratia fonticola DSM 4576
Subsystem of EMBL GEMs Serratia fonticola DSM 4576, a genome-scale metabolic model of Serratia fonticola DSM 4576. It holds 24 reactions and 40 genes.
The model file names no subsystems; reactions are grouped by the subsystem or pathway that their identifiers have in BiGG, VMH, KEGG or MetaCyc, so a group may be only a fragment of its pathway.

1. Alcohol dehydrogenase (ethanol, NADP), EC 1.1.1.1, 1.1.1.184, 1.1.1.2
   Ethanol + Nicotinamide adenine dinucleotide phosphate <-> Acetaldehyde + H+ + Nicotinamide adenine dinucleotide phosphate - reduced  (cytosol)
   Genes: ahr [WP_024483012_1]

2. Enolase, EC 4.2.1.11
   D-Glycerate 2-phosphate <-> H2O + Phosphoenolpyruvate  (cytosol)
   Genes: eno [WP_024483441_1]

3. Pyruvate kinase, EC 2.7.1.40
   ADP + H+ + Phosphoenolpyruvate -> ATP + Pyruvate  (cytosol)
   Genes: fabF [WP_024485943_1] or pykF [WP_024486166_1] or pyk [WP_024486464_1]

4. Pyruvate dehydrogenase, EC 2.3.1.12
   Coenzyme A + Nicotinamide adenine dinucleotide + Pyruvate -> Acetyl-CoA + CO2 + Nicotinamide adenine dinucleotide - reduced  (cytosol)
   Genes: aceE [WP_024484020_1] and aceF [WP_046808001_1] and WP_099049895.1

5. Phosphoenolpyruvate synthase, EC 2.7.9.2
   ATP + H2O + Pyruvate -> AMP + 2 H+ + Phosphoenolpyruvate + Phosphate  (cytosol)
   Genes: ppsA [WP_024486175_1]

6. Glucose-1-phosphatase, EC 3.1.3.10
   D-Glucose 1-phosphate + H2O -> D-Glucose + Phosphate  (periplasm)
   Genes: agp [WP_024486905_1]

7. Phosphoglycerate mutase, EC 5.4.2.12
   D-Glycerate 2-phosphate <-> 3-Phospho-D-glycerate  (cytosol)
   Genes: gpmB [WP_021179239_1] or gpmM [WP_024482904_1] or gpmA [WP_024483132_1] or cynR [WP_024485978_1] or WN53_RS20980 [WP_046808241_1] or WN53_RS09695 [WP_080660734_1]

8. Phosphoglycerate kinase, EC 2.7.2.3
   3-Phospho-D-glycerate + ATP <-> 3-Phospho-D-glyceroyl phosphate + ADP  (cytosol)
   Genes: pgk [WP_024485678_1]

9. Glyceraldehyde-3-phosphate dehydrogenase, EC 1.2.1.59
   Glyceraldehyde 3-phosphate + Nicotinamide adenine dinucleotide + Phosphate <-> 3-Phospho-D-glyceroyl phosphate + H+ + Nicotinamide adenine dinucleotide - reduced  (cytosol)
   Genes: WP_024485391.1 or gap [WP_024486208_1]

10. Fructose 6-phosphate aldolase, EC 4.1.2
   D-Fructose 6-phosphate <-> Dihydroxyacetone + Glyceraldehyde 3-phosphate  (cytosol)
   Genes: fsa [WP_021806558_1] or fsa [WP_024485454_1]

11. Fructose-bisphosphate aldolase, EC 4.1.2.13
   D-Fructose 1,6-bisphosphate <-> Dihydroxyacetone phosphate + Glyceraldehyde 3-phosphate  (cytosol)
   Genes: fbaB [WP_021178801_1] or fbaA [WP_021179781_1] or WN53_RS01440 [WP_024484838_1] or lsrF [WP_024486575_1]

12. Triose-phosphate isomerase, EC 5.3.1.1
   Dihydroxyacetone phosphate <-> Glyceraldehyde 3-phosphate  (cytosol)
   Genes: tpiA [WP_024482884_1]

13. Fructose-bisphosphatase, EC 3.1.3.11
   D-Fructose 1,6-bisphosphate + H2O -> D-Fructose 6-phosphate + Phosphate  (cytosol)
   Genes: glpX [WP_024482881_1] or fbp [WP_029711176_1] or glpX [WP_046808277_1]

14. Phosphofructokinase, EC 2.7.1.11
   ATP + D-Fructose 6-phosphate -> ADP + D-Fructose 1,6-bisphosphate + H+  (cytosol)
   Genes: pfkA [WP_021181876_1]

15. Glucose-6-phosphate isomerase, EC 5.3.1.9
   D-Glucose 6-phosphate <-> D-Fructose 6-phosphate  (cytosol)
   Genes: pgi [WP_024483997_1]

16. Glucose-1-phosphatase, EC 3.1.3.10
   D-Glucose 1-phosphate + H2O -> D-Glucose + Phosphate  (cytosol)
   Genes: agp [WP_024486905_1]

17. Hexokinase (D-glucose:ATP), EC 2.7.1.2
   ATP + D-Glucose -> ADP + D-Glucose 6-phosphate + H+  (cytosol)
   Genes: WP_024486103.1 or mlc [WP_024486678_1] or WP_099049919.1

18. Glucose-6-phosphate phosphatase, EC 3.1.3.9
   D-Glucose 6-phosphate + H2O -> D-Glucose + Phosphate  (cytosol)
   Genes: yidA [WP_024483310_1]

19. 1,4-alpha-glucan branching enzyme (glycogen -> bglycogen), EC 2.4.1.18
   Glycogen -> Branching glycogen  (cytosol)
   Genes: glgB [WP_024482772_1]

20. Glycogen phosphorylase, EC 2.4.1.1
   Branching glycogen + Phosphate -> D-Glucose 1-phosphate  (cytosol)
   Genes: malP [WP_024482763_1] or glgP [WP_024482768_1]

21. Glucose-1-phosphate adenylyltransferase, EC 2.7.7.27
   ATP + D-Glucose 1-phosphate + H+ -> ADPglucose + Diphosphate  (cytosol)
   Genes: glgC [WP_024482770_1]

22. Glycogen synthase (ADPGlc), EC 2.4.1.21
   ADPglucose -> ADP + Glycogen + H+  (cytosol)
   Genes: glgA [WP_024482769_1] or WN53_RS07300 [WP_024482918_1]

23. Glycogen phosphorylase
   Glycogen + Phosphate -> D-Glucose 1-phosphate  (cytosol)
   Genes: malP [WP_024482763_1] or glgP [WP_024482768_1]

24. Glycogen debranching enzyme (bglycogen -> glycogen), EC 2.4.1.18
   Branching glycogen -> Glycogen  (cytosol)
   Genes: glgX [WP_024482771_1]

Genes: ahr, eno, fsa, fbaB, fbaA, WN53_RS01440, lsrF, glpX, fbp, agp, yidA, WP_024485391.1, gap, glgB, malP, glgP, glgA, WN53_RS07300, glgX, glgC, WP_024486103.1, mlc, WP_099049919.1, aceE, aceF, WP_099049895.1, pfkA, pgi, pgk, gpmB, gpmM, gpmA, cynR, WN53_RS20980, WN53_RS09695, ppsA, fabF, pykF, pyk, tpiA